One subsystem of blankName (saracardoso/Metabolic_Models), a genome-scale metabolic model of Homo sapiens: 52 reactions and 48 genes.

1. MAR03747, EC 2.6.1.42
   AKG + valine => 3-methyl-2-oxobutyrate + glutamate  (cytosol)
   Genes: BCAT1 Closed in the default model.

2. Formation of 2-Hydroxy-Isovalerate, EC 1.1.1.27
   3-methyl-2-oxobutyrate + H+ + NADH <=> NAD+ + 2-Hydroxy-Isovalerate  (cytosol)
   Genes: (LDHB and LDHA) or LDHB or LDHA or UEVLD or LDHC or LDHAL6A or LDHAL6B
   Evidence: PMID 1429566

3. MAR03777, EC 2.6.1.42
   AKG + isoleucine => 2-oxo-3-methylvalerate + glutamate  (cytosol)
   Genes: BCAT1

4. Formation of 2-Hydroxy-3-Methyl-Valerate, EC 1.1.1.27
   2-oxo-3-methylvalerate + H+ + NADH => NAD+ + 2-Hydroxy-3-Methyl-Valerate  (cytosol)
   Genes: (LDHB and LDHA) or LDHB or LDHA or UEVLD or LDHC or LDHAL6A or LDHAL6B
   Evidence: PMID 1429566 Closed in the default model.

5. MAR04797, EC 1.2.1.3
   2-methyl-3-oxopropanoate + H2O + NAD+ => 2 H+ + methylmalonate + NADH  (cytosol)
   Genes: ALDH3A2 or ALDH2 or ALDH1B1 or ALDH9A1 or ALDH7A1
   Evidence: PMID 10947204, 10989432, 1527093, 16683190, 8120000, 8155713, 8634152, 9787093 Closed in the default model.

6. MAR06923, EC 2.6.1.42, 2.6.1.6
   AKG + leucine => 4-methyl-2-oxopentanoate + glutamate  (cytosol)
   Genes: BCAT1

7. MAR06924, EC 1.13.11.-
   4-methyl-2-oxopentanoate + O2 => beta-hydroxy-beta-methylbutyrate + CO2  (cytosol)
   Genes: ALOXE3 or ALOX12B or IDO2
   Evidence: PMID 11027593, 11027593, 11027593, 11027593

8. MAR03769, EC 1.3.8.4
   3-methylcrotonyl-CoA + ubiquinol <=> isovaleryl-CoA + ubiquinone  (mitochondria)
   Genes: IVD
   Evidence: PMID 3597357, 9214289

9. MAR03773, EC 6.4.1.4
   3-methylcrotonyl-CoA + ATP + HCO3- => 3-methylglutaconyl-CoA + ADP + H+ + Pi  (mitochondria)
   Genes: MCCC1 and MCCC2
   Evidence: PMID 11401427

10. MAR03775, EC 4.2.1.18
   3-methylglutaconyl-CoA + H2O <=> HMG-CoA  (mitochondria)
   Genes: AUH
   Evidence: PMID 3071703

11. Formation of 3-Methyl-Glutaconate
   3-methylglutaconyl-CoA + H2O => CoA + H+ + 3-Methyl-Glutaconate  (mitochondria)
   Evidence: PMID 7603789 Closed in the default model.

12. MAR03790, EC 1.2.3.1
   2-methyl-3-oxopropanoate + H2O + O2 => H+ + H2O2 + methylmalonate  (cytosol)
   Genes: AOX1
   Evidence: PMID 11569919, 16143537 Closed in the default model.

13. Glycine N-Acyltransferase, Phenylacetate, EC 2.3.1.13
   glycine + phenylacetyl-CoA => CoA + H+ + Phenylacetylglycine_phacgly  (cytosol) Closed in the default model.

14. Formation of 3-Hydroxy-3-Methyl-Glutarate
   H2O + HMG-CoA => CoA + H+ + 3-Hydroxy-3-Methyl-Glutarate  (cytosol)
   Evidence: PMID 11755680, 20470824

15. Formation of 3-Methyl-Glutarate
   H+ + NADPH + 3-Methyl-Glutaconate => NADP+ + 3-Methyl-Glutarate  (cytosol)
   Evidence: PMID 20882351, 21050883 Closed in the default model.

16. Formation of 3-Hydroxy-Isovalerate
   H2O + 3-Hydroxyisovaleryl Coenzyme A => CoA + H+ + 3-Hydroxyisovaleric Acid  (mitochondria)
   Evidence: PMID 4684367, 7116632 Closed in the default model.

17. MAR03206, EC 2.3.1.16
   2-methylacetoacetyl-CoA + CoA => acetyl-CoA + propanoyl-CoA  (mitochondria)
   Genes: HADHA and HADHB and ACAA2
   Evidence: PMID 10064897, 1121274, 15043762, 2575092, 6378901, 7958339

18. Acetylation of Isoleucine
   acetyl-CoA + isoleucine => CoA + H+ + Acetyl Isoleucine (Chemspider Id: 9964364)  (mitochondria)
   Evidence: PMID 24816252 Closed in the default model.

19. Acetylation of Leucine
   acetyl-CoA + leucine => CoA + H+ + N-Acetylleucine  (mitochondria)
   Evidence: PMID 24816252 Closed in the default model.

20. MAR03208, EC 6.4.1.3
   ATP + HCO3- + propanoyl-CoA => ADP + H+ + methylmalonyl-CoA + Pi  (mitochondria)
   Genes: PCCB and PCCA
   Evidence: PMID 2740237, 6765947

21. MAR03213, EC 5.1.99.1
   methylmalonyl-CoA => (R)-methylmalonyl-CoA  (mitochondria)
   Genes: MCEE
   Evidence: PMID 11481338, 2862845, 3071715, 13934211, 11481338 Closed in the default model.

22. MAR03215, EC 5.4.99.2
   (R)-methylmalonyl-CoA => succinyl-CoA  (mitochondria)
   Genes: MMUT
   Evidence: PMID 2453061, 6124211, 9285782

23. MAR08787, EC 4.1.1.9
   H+ + methylmalonyl-CoA => CO2 + propanoyl-CoA  (mitochondria)
   Genes: MLYCD

24. MAR03211, EC 1.3.8.7
   propanoyl-CoA + ubiquinone => acrylyl-CoA + ubiquinol  (mitochondria)
   Genes: ACADM
   Evidence: PMID 10502673, 3597357, 4062874

25. MAR03796, EC 6.2.1.1, 6.2.1.17
   AMP + H+ + propanoyl-CoA => CoA + propinol adenylate  (mitochondria)
   Genes: ACSS3 or ACSS2 or ACSS1
   Evidence: PMID 10843999, 1924964, 2009071, 2884217, 7341659 Closed in the default model.

26. (S)-Methylmalonyl Coenzyme A Hydrolase, EC 3.1.2.17
   H2O + methylmalonyl-CoA <=> CoA + H+ + methylmalonate  (mitochondria)
   Evidence: PMID 3071714, 6885824

27. MAR03763, EC 3.1.2.17, 1.2.1.18
   CoA + H+ + methylmalonate => (R)-methylmalonyl-CoA + H2O  (mitochondria)
   Genes: ALDH6A1
   Evidence: PMID 3071714, 6885824

28. MAR03744, EC 2.6.1.42
   AKG + valine => 3-methyl-2-oxobutyrate + glutamate  (mitochondria)
   Genes: BCAT2
   Evidence: PMID 12234469, 12504794, 8938168, 9681479, 974100

29. MAR03748, EC 1.2.1.25
   3-methyl-2-oxobutyrate + CoA + NAD+ => CO2 + isobutyryl-CoA + NADH  (mitochondria)
   Genes: BCKDHB and TMEM91 and BCKDHA

30. MAR06417, EC 2.3.1.168
   CoA + S-(2-methylpropanoyl)-dihydrolipoamide <=> dihydrolipoamide + isobutyryl-CoA  (mitochondria)
   Genes: DBT
   Evidence: PMID 9665099, 2699399, 9665099, 2699399

31. MAR03751, EC 1.3.8.1, 1.3.99.12
   isobutyryl-CoA + ubiquinone => methacrylyl-CoA + ubiquinol  (mitochondria)
   Genes: ACADS or ACADSB
   Evidence: PMID 12855692, 6401712, 6874697, 3597357 Closed in the default model.

32. MAR03753, EC 4.2.1.17
   H2O + methacrylyl-CoA => 3-hydroxyisobutyryl-CoA  (mitochondria)
   Genes: HADHA and EHHADH and ECHS1
   Evidence: PMID 10671535, 12467702

33. MAR03755, EC 3.1.2.4
   3-hydroxyisobutyryl-CoA + H2O => 3-hydroxyisobutyrate + CoA + H+  (mitochondria)
   Genes: HIBCH
   Evidence: PMID 11580916, 8188708

34. MAR03757, EC 1.1.1.31, 1.1.1.35
   3-hydroxyisobutyrate + NAD+ => 2-methyl-3-oxopropanoate + H+ + NADH  (mitochondria)
   Genes: HSD17B10 or HIBADH or HADH
   Evidence: PMID 10329704, 10989433, 16466957, 16794601, 6773478, 8313870, 8687463

35. MAR03761, EC 1.2.1.18
   2-methyl-3-oxopropanoate + CoA + NAD+ => (R)-methylmalonyl-CoA + H+ + NADH  (mitochondria)
   Genes: ALDH6A1
   Evidence: PMID 10989432, 2768248

36. MAR03795, EC 1.2.1.27
   2-methyl-3-oxopropanoate + CoA + NAD+ => CO2 + NADH + propanoyl-CoA  (mitochondria)
   Genes: ALDH6A1
   Evidence: PMID 10989432, 1527093, 2768248, 8120000

37. MAR08088, EC 2.6.1.22
   2-methyl-3-oxopropanoate + glutamate <=> AKG + L-3-amino-isobutanoate  (mitochondria)
   Genes: ABAT

38. MAR03778, EC 2.6.1.42
   AKG + isoleucine => 2-oxo-3-methylvalerate + glutamate  (mitochondria)
   Genes: BCAT2
   Evidence: PMID 12234469, 12504794, 8938168, 9681479, 974100

39. MAR06419, EC 1.2.4.4
   2-oxo-3-methylvalerate + H+ + lipoamide => CO2 + S-(2-methylbutanoyl)-dihydrolipoamide  (mitochondria)
   Genes: BCKDHB and TMEM91 and BCKDHA
   Evidence: PMID 11839747, 12387880, 15576032

40. MAR06420, EC 2.3.1.168
   CoA + S-(2-methylbutanoyl)-dihydrolipoamide => 2-methylbutyryl-CoA + dihydrolipoamide  (mitochondria)
   Genes: DBT
   Evidence: PMID 1943690

41. MAR03783, EC 1.3.8.1, 1.3.99.12
   2-methylbutyryl-CoA + ubiquinone => tiglyl-CoA + ubiquinol  (mitochondria)
   Genes: ACADS or ACADSB
   Evidence: PMID 6401712 Closed in the default model.

42. MAR03785, EC 4.2.1.17
   H2O + tiglyl-CoA => (S)-3-hydroxy-2-methylbutyryl-CoA  (mitochondria)
   Genes: HADHA and EHHADH and ECHS1
   Evidence: PMID 10671535, 12467702

43. MAR03823, EC 1.1.1.178, 1.1.1.35
   (S)-3-hydroxy-2-methylbutyryl-CoA + NAD+ <=> 2-methylacetoacetyl-CoA + H+ + NADH  (mitochondria)
   Genes: HSD17B10 or HADH
   Evidence: PMID 10329704, 7639524, 8687463

44. Formation of 2-Methyl-3-Hydroxy-Butyrate
   (S)-3-hydroxy-2-methylbutyryl-CoA + H2O => CoA + H+ + 2-Methyl-3-Hydroxy-Butyrate  (mitochondria)
   Evidence: PMID 10755375, 1861461, 8487503 Closed in the default model.

45. MAR03780, EC 1.2.1.25
   2-oxo-3-methylvalerate + CoA + NAD+ => 2-methylbutyryl-CoA + CO2 + NADH  (mitochondria)
   Genes: BCKDHB and TMEM91 and BCKDHA

46. MAR03792, EC 2.6.1.22, 2.6.1.40
   2-methyl-3-oxopropanoate + glutamate <=> AKG + D-3-amino-isobutanoate  (mitochondria)
   Genes: AGXT2 or ABAT
   Evidence: PMID 5773299

47. MAR03765, EC 2.6.1.42, 2.6.1.6
   AKG + leucine => 4-methyl-2-oxopentanoate + glutamate  (mitochondria)
   Genes: BCAT2
   Evidence: PMID 12234469, 12504794, 8938168, 9681479, 974100

48. MAR06421, EC 1.2.4.4
   4-methyl-2-oxopentanoate + H+ + lipoamide => CO2 + S-(3-methylbutanoyl)-dihydrolipoamide  (mitochondria)
   Genes: BCKDHB and TMEM91 and BCKDHA
   Evidence: PMID 11839747, 12387880, 15576032

49. MAR06422, EC 2.3.1.168
   CoA + S-(3-methylbutanoyl)-dihydrolipoamide => dihydrolipoamide + isovaleryl-CoA  (mitochondria)
   Genes: DBT
   Evidence: PMID 1943690

50. MAR03767, EC 1.2.1.25
   4-methyl-2-oxopentanoate + CoA + NAD+ => CO2 + isovaleryl-CoA + NADH  (mitochondria)
   Genes: BCKDHB and TMEM91 and BCKDHA

51. MAR03759, EC 1.2.1.3, 1.2.3.1
   2-methyl-3-oxopropanoate + H2O + NAD+ => 2 H+ + methylmalonate + NADH  (mitochondria)
   Genes: ALDH3A2 or ALDH2 or ALDH1B1 or AOX1 or ALDH9A1 or ALDH7A1
   Evidence: PMID 10947204, 10989432, 1527093, 16683190, 8120000, 8155713, 8634152, 9787093 Closed in the default model.

52. MAR06416, EC 1.2.4.4
   3-methyl-2-oxobutyrate + H+ + lipoamide => CO2 + S-(2-methylpropanoyl)-dihydrolipoamide  (mitochondria)
   Genes: BCKDHB and TMEM91 and BCKDHA
   Evidence: PMID 11839747, 12387880, 15576032

Genes: HADHA, HADHB, ACAA2, PCCB, PCCA, ACADM, MCEE, MMUT, BCAT1, BCAT2, HSD17B10, HIBADH, HADH, ALDH6A1, ALDH3A2, ALDH2, ALDH1B1, ALDH9A1, ALDH7A1, DBT, BCKDHB, TMEM91, BCKDHA, ALOXE3, ALOX12B, IDO2, ABAT, MLYCD, ACADS, ACADSB, EHHADH, ECHS1, HIBCH, AOX1, IVD, MCCC1, MCCC2, AUH, AGXT2, ACSS3, ACSS2, ACSS1, LDHB, LDHA, UEVLD, LDHC, LDHAL6A, LDHAL6B

Subsystem: Valine, leucine, and isoleucine metabolism